One subsystem of SRR9206189.asm1 (Gibbons-Lab/2021_microbiome_course_data), a genome-scale metabolic model of an organism or community that the file does not name: 17 reactions and 24 genes.
The model file names no subsystems; reactions are grouped by the subsystem or pathway that their identifiers have in BiGG, VMH, KEGG or MetaCyc, so a group may be only a fragment of its pathway.

1. 3-sulfino-alanine transaminase (irreversible), EC 2.6.1.1
   3-Sulfino-L-alanine + 2-Oxoglutarate + H+ ⇌ 3-Sulfinopyruvate + L-Glutamate  (cytosol)
   Genes: k141_42_33 or k141_45_11
   MetaNetX MNXR94980

2. Alanyl aminopeptidase (cys-gly), EC 3.4.11.1, 3.4.11.2, 3.4.11.23, 3.4.13.-, 3.4.13.18
   Cys Gly + H2O → L-Cysteine + Glycine  (cytosol)
   Genes: k141_104_12 or k141_16_40 or k141_99_14 or (k141_59_61 and k141_80_48)
   Rhea 28783, 28784; KEGG R00899; MetaNetX MNXR95828

3. Cysteine Desulfhydrase, EC 4.4.1.1, 4.4.1.28, 4.4.1.8
   L-Cysteine + H2O → Hydrogen sulfide + Ammonium + Pyruvate  (cytosol)
   Genes: k141_20_22 or k141_42_112 or k141_42_17
   Rhea 24931, 24932; KEGG R00782; MetaNetX MNXR96994

4. Cysteine synthase, EC 2.5.1.47, 2.5.1.65
   O-Acetyl-L-serine + Hydrogen sulfide → Acetate + L-Cysteine + H+  (cytosol)
   Genes: k141_12_7 or k141_20_22 or k141_24_11
   Rhea 14829, 14830; KEGG R00897; MetaNetX MNXR97007

5. Cysteine desulfurase
   L-Cysteine ⇌ L-Alanine + Sulfur  (cytosol)
   Genes: k141_125_5
   MetaNetX MNXR138195

6. Cysteine transaminase, EC 2.6.1.1, 2.6.1.3
   2-Oxoglutarate + L-Cysteine → L-Glutamate + Mercaptopyruvate  (cytosol)
   Genes: k141_109_32 or k141_42_33 or k141_45_11
   Rhea 17441, 17442; KEGG R00895, R00896; MetaNetX MNXR96990

7. Cysteine synthase, EC 2.5.1.47, 2.5.1.65
   O-Acetyl-L-serine + Hydrogen sulfide → Acetate + L-Cysteine + H+  (cytosol)
   Genes: k141_12_7
   Rhea 14829, 14830; KEGG R00897; MetaNetX MNXR97007

8. ASPA2
   3-Sulfino-L-alanine + 2-Oxoglutarate + H+ → 3-Sulfinopyruvate + L-Glutamate  (cytosol)
   Genes: k141_45_11

9. Sulfate adenyltransferase, EC 2.7.7.4
   ATP + GTP + H2O + Sulfate → Adenosine 5'-phosphosulfate + GDP + Phosphate + Diphosphate  (cytosol)
   Genes: k141_43_16 and k141_43_17
   MetaNetX MNXR104241

10. Adenylyl-sulfate kinase, EC 2.7.1.25
   Adenosine 5'-phosphosulfate + ATP → ADP + H+ + 3'-Phosphoadenylyl sulfate  (cytosol)
   Genes: k141_43_15 or k141_43_17 or (k141_43_16 and k141_43_17)
   Rhea 24152, 24153; KEGG R00509; MetaNetX MNXR95159

11. Phosphoadenylyl-sulfate reductase (thioredoxin), EC 1.8.4.8
   3'-Phosphoadenylyl sulfate + Reduced thioredoxin → 2 H+ + Adenosine 3',5'-bisphosphate + Sulfite + Oxidized thioredoxin  (cytosol)
   Genes: k141_119_45 or k141_20_129 or k141_3_162
   KEGG R02021; MetaNetX MNXR102376

12. 3',5'-bisphosphate nucleotidase, EC 3.1.3.7, 3.1.3.97
   H2O + Adenosine 3',5'-bisphosphate → AMP + Phosphate  (cytosol)
   Genes: k141_43_13
   Rhea 10040, 10041; KEGG R00188; MetaNetX MNXR96321

13. Sulfite reductase (NADPH2), EC 1.8.1.2
   5 H+ + 3 NADPH + Sulfite → 3 H2O + Hydrogen sulfide + 3 NADP+  (cytosol)
   Genes: k141_116_3
   Rhea 13801, 13802; KEGG R00858; MetaNetX MNXR104650

14. Serine O-acetyltransferase, EC 2.3.1.30
   Acetyl-CoA + L-Serine ⇌ O-Acetyl-L-serine + CoA  (cytosol)
   Genes: k141_44_12
   Rhea 24560, 24561; KEGG R00586; MetaNetX MNXR104275

15. Cysteine synthase  Thiosulfate, EC 2.5.1.47, 2.5.1.49, 4.2.99.8
   O-Acetyl-L-serine + Reduced thioredoxin + Thiosulfate → Acetate + L-Cysteine + H+ + Sulfite + Oxidized thioredoxin  (cytosol)
   Genes: k141_12_7 or k141_20_22
   KEGG R04859; MetaNetX MNXR95636

16. O-acetyl-L-serine sulfhydrylase, EC 2.5.1.47
   O-Acetyl-L-serine + Thiosulfate → Acetate + S-Sulfo-L-cysteine  (cytosol)
   Genes: k141_12_7 or k141_89_29
   Rhea 30891, 30892; KEGG R03132; MetaNetX MNXR95415

17. S-sulfo-L-cysteine sulfite lyase
   2 Reduced glutathione + S-Sulfo-L-cysteine → L-Cysteine + Oxidized glutathione + H+ + Sulfite  (cytosol)
   MetaNetX MNXR104299

Genes: k141_42_33, k141_45_11, k141_43_15, k141_43_17, k141_43_16, k141_12_7, k141_20_22, k141_104_12, k141_16_40, k141_99_14, k141_59_61, k141_80_48, k141_43_13, k141_42_112, k141_42_17, k141_125_5, k141_24_11, k141_109_32, k141_119_45, k141_20_129, k141_3_162, k141_44_12, k141_89_29, k141_116_3

Subsystem: Cysteine Metabolism